1196162.3 (emmamglass/PATHGENN): Drug metabolism - other enzymes
Organism: Listeria monocytogenes serotype 4b str. 10-0809
5 reactions and 10 genes.
The model file names no subsystems; reactions are grouped by the subsystem or pathway that their identifiers have in BiGG, VMH, KEGG or MetaCyc, so a group may be only a fragment of its pathway.
Gene identifiers with a prefix, such as halp:DOS48_04445, appear to be sequence matches in KEGG and can belong to other species.

reaction | equation | compartment | EC | gene rule | PMID
rxn11768_c: 6-thioinosine 5'-monophosphate:NAD+ oxidoreductase | 6-Thioinosine 5'-monophosphate + H2O + NAD ⇌ 6-Thioxanthine 5'-monophosphate + NADH + H+ | cytosol | 1.1.1.205 | halp:DOS48_04445 or lmf:LMOf2365_0150 or kcr:Kcr_1078 or lmo:lmo2758 | -
rxn11772_c: 6-Thioxanthine 5'-Monophosphate:L-Glutamine Amido-Ligase (Amp-Forming) | H2O + ATP + L-Glutamine + 6-Thioxanthine 5'-monophosphate ⇌ 6-Thioguanosine monophosphate + PPi + AMP + L-Glutamate + 3 H+ | cytosol | 6.3.5.2 | lmf:LMOf2365_1110 or lpp:lpp2859 | -
rxn11761_c: ATP:5-fluorodeoxyuridine 5'-phosphotransferase | Floxuridine + ATP ⇌ 5-Fluorodeoxyuridine monophosphate + ADP + H+ | cytosol | 2.7.1.21 | lmf:LMOf2365_2517 | -
rxn11749_c: 5'-deoxy-5-fluorocytidine aminohydrolase | 5'-Deoxy-5-fluorocytidine + H2O + H+ ⇌ Doxifluridine + NH3 | cytosol | 3.5.4.5 | lmo:lmo1463 or sagp:V193_04415 | -
rxn11760_c: ATP:5-fluorouridine 5'-phosphotransferase | 5-Fluorouridine + ATP ⇌ 5-Fluorouridine monophosphate + ADP + H+ | cytosol | 2.7.1.48 | lmf:LMOf2365_1516 | -

Genes: halp:DOS48_04445, lmf:LMOf2365_0150, kcr:Kcr_1078, lmo:lmo2758, lmf:LMOf2365_1110, lpp:lpp2859, lmf:LMOf2365_2517, lmo:lmo1463, sagp:V193_04415, lmf:LMOf2365_1516